A KEGG organism pathway
Organism: Clostridium sp. OS1-26 (Prokaryotes > Bacteria > Clostridia > Clostridium)
Projected from a reference pathway through KEGG orthologs, so not all of it need apply to this organism.
Only part of this genome's gene assignments is listed here.

## Reactions
D-Ribose 5-phosphate + D-Glyceraldehyde 3-phosphate + L-Glutamine => Pyridoxal phosphate. D-Ribose 5-phosphate + D-Glyceraldehyde 3-phosphate + L-Glutamine <=> Pyridoxal phosphate + L-Glutamate + 3 H2O + Orthophosphate (R10089, EC 4.3.3.6). Catalysed by pyridoxal 5'-phosphate synthase pdxS subunit: pdxS (RCG18_25715); pyridoxal 5'-phosphate synthase pdxT subunit: pdxT (RCG18_25710).

Name of this pathway: Vitamin B6 metabolism - Clostridium sp. OS1-26
KEGG pathway cloo00750
Class: Metabolism > Metabolism of cofactors and vitamins

## Modules complete in this genome
Pyridoxal phosphate biosynthesis, R5P + glyceraldehyde-3P + glutamine => pyridoxal-P (M00916)
